397_or_mb1_mdr_rdr_dp_mb2_lib_bz_fix (JorgeAEP/JorgeEspejel_MasterThesis): Cysteine Metabolism
Organism: an organism or community that the file does not name
14 reactions and 31 genes.
The model file names no subsystems; reactions are grouped by the subsystem or pathway that their identifiers have in BiGG, VMH, KEGG or MetaCyc, so a group may be only a fragment of its pathway.

reaction | equation | compartment | EC | gene rule | PMID
ADSK: Adenylyl-sulfate kinase | Adenosine 5'-phosphosulfate + ATP => ADP + H+ + 3'-Phosphoadenylyl sulfate | cytosol | 2.7.1.25 | NHOLFE_00410 or NHOLFE_00980 or (NHOLFE_06034 and NHOLFE_06035) | -
PAPSR: Phosphoadenylyl-sulfate reductase (thioredoxin) | 3'-Phosphoadenylyl sulfate + Reduced thioredoxin => 2 H+ + Adenosine 3',5'-bisphosphate + Sulfite + Oxidized thioredoxin | cytosol | 1.8.4.8 | NHOLFE_02418 or NHOLFE_02692 or (NHOLFE_00255 and NHOLFE_05125) or (NHOLFE_01027 and NHOLFE_05125) or (NHOLFE_01452 and NHOLFE_05125) | -
BPNT: 3',5'-bisphosphate nucleotidase | H2O + Adenosine 3',5'-bisphosphate => AMP + Phosphate | cytosol | 3.1.3.7, 3.1.3.97 | NHOLFE_00439 | -
SULR: Sulfite reductase (NADPH2) | 5 H+ + 3 NADPH + Sulfite => 3 H2O + Hydrogen sulfide + 3 NADP+ | cytosol | 1.8.1.2 | NHOLFE_00103 or (NHOLFE_03225 and NHOLFE_06112) | -
CYSS: Cysteine synthase | O-Acetyl-L-serine + Hydrogen sulfide => Acetate + L-Cysteine + H+ | cytosol | 2.5.1.47, 2.5.1.65 | NHOLFE_02425 or NHOLFE_05491 or NHOLFE_05676 | -
CYSDS: Cysteine Desulfhydrase | L-Cysteine + H2O => Hydrogen sulfide + Ammonium + Pyruvate | cytosol | 4.4.1.1, 4.4.1.28, 4.4.1.8 | NHOLFE_00490 or NHOLFE_03344 | -
CYSTA: Cysteine transaminase | 2-Oxoglutarate + L-Cysteine => L-Glutamate + Mercaptopyruvate | cytosol | 2.6.1.1, 2.6.1.3 | NHOLFE_02903 or NHOLFE_05397 | -
MCPST: 3-mercaptopyruvate sulfurtransferase | Hydrogen cyanide + Mercaptopyruvate => H+ + Pyruvate + Thiocyanate | cytosol | 2.8.1.2 | NHOLFE_03334 or NHOLFE_03889 | -
PAPSR2: Phosphoadenylyl-sulfate reductase (glutaredoxin) | Glutaredoxin (reduced) + 3'-Phosphoadenylyl sulfate => Glutaredoxin (oxidized) + 2 H+ + Adenosine 3',5'-bisphosphate + Sulfite | cytosol | 1.8.4.8 | NHOLFE_02089 or NHOLFE_05125 or (NHOLFE_00372 and NHOLFE_05125) | -
AMPTASECG: Alanyl aminopeptidase (cys-gly) | Cys Gly + H2O => L-Cysteine + Glycine | cytosol | 3.4.11.1, 3.4.11.2, 3.4.11.23, 3.4.13.-, 3.4.13.18 | NHOLFE_01045 or NHOLFE_04270 or NHOLFE_05918 or (NHOLFE_04064 and NHOLFE_05811) | -
CYSDDS: D-cysteine desulfhydrase | D-Cysteine + H2O => Hydrogen sulfide + Ammonium + Pyruvate | cytosol | 4.4.1.15 | NHOLFE_00490 or NHOLFE_03035 | -
SERAT: Serine O-acetyltransferase | Acetyl-CoA + L-Serine <=> O-Acetyl-L-serine + CoA | cytosol | 2.3.1.30 | - | -
SLCYSS: O-acetyl-L-serine sulfhydrylase | O-Acetyl-L-serine + Thiosulfate => Acetate + S-Sulfo-L-cysteine | cytosol | 2.5.1.47 | NHOLFE_02425 | -
SCYSSL: S-sulfo-L-cysteine sulfite lyase | 2 Reduced glutathione + S-Sulfo-L-cysteine => L-Cysteine + Oxidized glutathione + H+ + Sulfite | cytosol | - | - | -

Genes: NHOLFE_00410, NHOLFE_00980, NHOLFE_06034, NHOLFE_06035, NHOLFE_01045, NHOLFE_04270, NHOLFE_05918, NHOLFE_04064, NHOLFE_05811, NHOLFE_00439, NHOLFE_00490, NHOLFE_03035, NHOLFE_03344, NHOLFE_02425, NHOLFE_05491, NHOLFE_05676, NHOLFE_02903, NHOLFE_05397, NHOLFE_03334, NHOLFE_03889, NHOLFE_02418, NHOLFE_02692, NHOLFE_00255, NHOLFE_05125, NHOLFE_01027, NHOLFE_01452, NHOLFE_02089, NHOLFE_00372, NHOLFE_00103, NHOLFE_03225, NHOLFE_06112